AGORA2 Streptococcus cristatus LRIIBV4: Glycine, serine, alanine, and threonine metabolism
Organism: Streptococcus cristatus LRIIBV4
11 reactions and 10 genes.

- L-aspartate + ATP -> 4-Phospho-L-aspartate + ADP in the cytosol. aspartate kinase, irreversible, encoded by ADF95_RS06155.
- L-Aspartate 4-semialdehyde + Nicotinamide adenine dinucleotide phosphate + hydrogenphosphate <-> 4-Phospho-L-aspartate + proton + Nicotinamide adenine dinucleotide phosphate - reduced in the cytosol. aspartate-semialdehyde dehydrogenase (EC 1.2.1.11), encoded by ADF95_RS07575.
- L-homoserine + Nicotinamide adenine dinucleotide <-> L-Aspartate 4-semialdehyde + proton + Nicotinamide adenine dinucleotide - reduced in the cytosol. homoserine dehydrogenase (NADH) (EC 1.1.1.3), encoded by ADF95_RS04175.
- L-homoserine + Nicotinamide adenine dinucleotide phosphate <-> L-Aspartate 4-semialdehyde + proton + Nicotinamide adenine dinucleotide phosphate - reduced in the cytosol. homoserine dehydrogenase (NADPH) (EC 1.1.1.3), encoded by ADF95_RS04175.
- ATP + L-homoserine -> ADP + proton + O-phosphonato-L-homoserine(2-) in the cytosol. homoserine kinase (EC 2.7.1.39), encoded by ADF95_RS04180.
- Water + O-phosphonato-L-homoserine(2-) -> hydrogenphosphate + L-threonine in the cytosol. Threonine Synthase (EC 4.2.3.1), encoded by ADF95_RS03525.
- L-threonine -> 2-Oxobutanoate + Ammonium in the cytosol. L-Threonine Deaminase (EC 4.3.1.19), encoded by ADF95_RS09530.
- 3-Phospho-D-glycerate + Nicotinamide adenine dinucleotide <-> 3-phosphonatooxypyruvate(3-) + proton + Nicotinamide adenine dinucleotide - reduced in the cytosol. 3-Phospho-D-glycerateNAD+ 2-oxidoreductase (EC 1.1.1.95), encoded by ADF95_RS08780.
- 3-phosphonatooxypyruvate(3-) + L-glutamate -> 2-Oxoglutarate + O-Phospho-L-serine in the cytosol. Phosphoserine Transaminase (EC 2.6.1.52), encoded by ADF95_RS08785.
- Water + O-Phospho-L-serine -> hydrogenphosphate + L-serine in the cytosol. Phosphoserine Phosphatase (L-Serine) (EC 3.1.3.3), encoded by ADF95_RS02920.
- L-serine + 5,6,7,8-Tetrahydrofolate <-> Glycine + Water + 5,10-Methylenetetrahydrofolate in the cytosol. Glycine Hydroxymethyltransferase, Reversible (EC 2.1.2.1), encoded by ADF95_RS03920.